A KEGG organism pathway
Organism: Mycoplasmopsis fermentans PG18 (Prokaryotes > Bacteria > Mycoplasmatota > Mycoplasmopsis)
Projected from a reference pathway through KEGG orthologs, so not all of it need apply to this organism.

Genes:
* MBIO_0006: hypothetical protein [K02314; EC 5.6.2.3]
* MBIO_0586: DNA primase [K02316; EC 2.7.7.101]
* MBIO_0540: DNA polymerase III subunit alpha [K02337; EC 2.7.7.7]
* MBIO_0679: DNA polymerase III subunit beta [K02338; EC 2.7.7.7]
* MBIO_0060: DNA polymerase III subunit delta [K02340; EC 2.7.7.7]
* MBIO_0766: DNA polymerase III subunit delta' [K02341; EC 2.7.7.7]
* MBIO_0770: DNA polymerase III subunit gamma/tau [K02343; EC 2.7.7.7]
* MBIO_0134: replication initiation and membrane attachment protein [K03346]
* MBIO_0827: recombination protein RecA [K03553]
* MBIO_0681: exodeoxyribonuclease V alpha subunit [K03581; EC 3.1.11.5]
* MBIO_0055: DNA repair protein RecO (recombination protein O) [K03584]
* MBIO_0467: ATP-dependent DNA helicase UvrD/PcrA/SRS2 [K03657; EC 5.6.2.4]
* MBIO_0530: recombination protein U [K03700]
* MBIO_0714: DNA polymerase III subunit alpha, Gram-positive type [K03763; EC 2.7.7.7]
* MBIO_0768: recombination protein RecR [K06187]
* MBIO_0135: primosomal protein DnaI [K11144]

This pathway is Homologous recombination - Mycoplasmopsis fermentans PG18.
KEGG pathway mfp03440
Class: Genetic Information Processing > Replication and repair
